Citric Acid Cycle in Streptomyces rubidus CGMCC 4 2026
Subsystem of EMBL GEMs Streptomyces rubidus CGMCC 4 2026, a genome-scale metabolic model of Streptomyces rubidus CGMCC 4 2026. It holds 11 reactions and 20 genes.
The model file names no subsystems; reactions are grouped by the subsystem or pathway that their identifiers have in BiGG, VMH, KEGG or MetaCyc, so a group may be only a fragment of its pathway.

reaction | equation | compartment | EC | gene rule | PMID
AKGDb: Oxoglutarate dehydrogenase (dihydrolipoamide S-succinyltransferase) | CoA + S Succinyldihydrolipoamide -> Succinyl-CoA + Dihydrolipoamide | cytosol | 2.3.1.61 | WP_075017377.1 | -
SUCOAS: Succinyl-CoA synthetase (ADP-forming) | ATP + CoA + Succinate <-> ADP + Phosphate + Succinyl-CoA | cytosol | 6.2.1.5 | WP_069463867.1 and WP_069463868.1 | -
FRD2: Fumarate reductase | Fumarate + Menaquinol 8 -> Menaquinone 8 + Succinate | cytosol | - | (WP_069463235.1 and WP_069464361.1 and WP_069464362.1 and WP_075017265.1) or (WP_069464361.1 and WP_069464362.1 and WP_069464363.1 and WP_075017265.1) or (WP_069464361.1 and WP_069464362.1 and WP_069466117.1 and WP_075017265.1) | -
FRD3: Fumarate reductase | 2-Demethylmenaquinol 8 + Fumarate -> 2-Demethylmenaquinone 8 + Succinate | cytosol | 1.3.99.1 | (WP_069463235.1 and WP_069464361.1 and WP_069464362.1 and WP_075017265.1) or (WP_069464361.1 and WP_069464362.1 and WP_069464363.1 and WP_075017265.1) or (WP_069464361.1 and WP_069464362.1 and WP_069466117.1 and WP_075017265.1) | -
FUM: Fumarase | Fumarate + H2O <-> L-Malate | cytosol | 4.2.1.2 | WP_069462686.1 or WP_069465804.1 or WP_075016529.1 | -
MDH: Malate dehydrogenase | L-Malate + NAD+ <-> H+ + NADH + Oxaloacetate | cytosol | 1.1.1.37 | WP_069466083.1 | -
CS: Citrate synthase | Acetyl-CoA + H2O + Oxaloacetate -> Citrate + CoA + H+ | cytosol | 2.3.3.3 | WP_069465781.1 or WP_069466121.1 or WP_069467252.1 or WP_069467253.1 | -
ACONT: Aconitase | Citrate <-> Isocitrate | cytosol | 4.2.1.3 | WP_069465809.1 | -
ICDHyr: Isocitrate dehydrogenase (NADP) | Isocitrate + NADP+ <-> 2-Oxoglutarate + CO2 + NADPH | cytosol | 1.1.1.42 | WP_069467040.1 | -
OXGDC: 2 oxoglutarate decarboxylase | 2-Oxoglutarate + H+ -> CO2 + Succinic semialdehyde | cytosol | 4.1.1.71 | WP_075016469.1 | -
SUCD1: Succinate dehydrogenase | FADH2 + Fumarate -> FAD + Succinate | cytosol | 1.3.5.1 | (WP_069463235.1 and WP_069464361.1 and WP_069464362.1 and WP_075017265.1) or (WP_069464361.1 and WP_069464362.1 and WP_069464363.1 and WP_075017265.1) or (WP_069464361.1 and WP_069464362.1 and WP_069466117.1 and WP_075017265.1) | -